A KEGG organism pathway
Organism: Bacillus subtilis subsp. natto BEST195 (Prokaryotes > Bacteria > Bacilli > Bacillus)
Projected from a reference pathway through KEGG orthologs, so not all of it need apply to this organism.

Genes:
- yhfL (BSNT_07464): acyl-CoA synthetase [K01897; EC 6.2.1.3]
- lcfA (BSNT_09276): long chain acyl-CoA synthetase [K01897; EC 6.2.1.3]
- icd (BSNT_09334): isocitrate dehydrogenase [K00031; EC 1.1.1.42]
- yngG (BSNT_08410): hydroxymethylglutaryl-CoA lyase [K01640; EC 4.1.3.4]
- katA (BSNT_07288): vegetative catalase 1 [K03781; EC 1.11.1.6]
- BSNT_10531: hypothetical protein [K03781; EC 1.11.1.6]
- katE (BSNT_10576): catalase 2 [K03781; EC 1.11.1.6]
- yojM (BSNT_08503): hypothetical protein [K04565; EC 1.15.1.1]
- sodF (BSNT_08496): superoxide dismutase [K04564; EC 1.15.1.1]
- sodA (BSNT_08944): superoxide dismutase [K04564; EC 1.15.1.1]

This pathway is Peroxisome - Bacillus subtilis subsp. natto BEST195.
KEGG pathway bso04146
Class: Cellular Processes > Transport and catabolism

Peroxisomes are essential organelles that play a key role in redox signalling and lipid homeostasis. They contribute to many crucial metabolic processes such as fatty acid oxidation, biosynthesis of ether lipids and free radical detoxification. The biogenesis of peroxisomes starts with the early peroxins PEX3, PEX16 and PEX19 and proceeds via several steps. The import of membrane proteins into peroxisomes needs PEX19 for recognition, targeting and insertion via docking at PEX3. Matrix proteins in the cytosol are recognized by peroxisomal targeting signals (PTS) and transported to the docking complex at the peroxisomal membrane. Peroxisomes' deficiencies lead to severe and often fatal inherited peroxisomal disorders (PD). PDs are usually classified in two groups. The first group is disorders of peroxisome biogenesis which include Zellweger syndrome, and the second group is single peroxisomal enzyme deficiencies.
